De Novo Triacylglycerol Biosynthesis TG(20:4(5Z,8Z,11Z,14Z)/16:0/22:2(13Z,16Z)) (PW158709)

Organism: Bos taurus
Category: Metabolic
Propagated by homology from PW025615

Summary:
A triglyceride (TG, triacylglycerol, TAG, or triacylglyceride) is an ester derived from glycerol and three fatty acids. Triglycerides are the main constituents of body fat in humans and other animals, as well as vegetable fat. They are also present in the blood to enable the bidirectional transference of adipose fat and blood glucose from the liver, and are a major component of human skin oils. (Wikipedia) De novo biosynthesis of triglycerides is also known as the phosphatidic acid pathway, and it is mainly associated with the liver and adipose tissue. All membrane-localized enzymes are coloured dark green in the image. First, dihydroxyacetone phosphate (or glycerone phosphate) from glycolysis is used by the cytosolic enzyme glycerol-3-phosphate dehydrogenase [NAD(+)] to synthesize sn-glycerol 3-phosphate. Second, the mitochondrial outer membrane enzyme glycerol-3-phosphate acyltransferase esterifies an acyl-group to the sn-1 position of sn-glycerol 3-phosphate to form 1-acyl-sn-glycerol 3-phosphate (lysophosphatidic acid or LPA). The next three steps are localized to the endoplasmic reticulum membrane. The enzyme 1-acyl-sn-glycerol-3-phosphate acyltransferase converts LPA into phosphatidic acid (1,2-diacyl-sn-glycerol 3-phosphate) by esterifying an acyl-group to the sn-2 position of the glycerol backbone. Next, magnesium-dependent phosphatidate phosphatase catalyzes the conversion of phosphatidic acid into diacylglycerol. Last, the enzyme diacylglycerol O-acyltransferase synthesizes triacylglycerol from diacylglycerol and a fatty acyl-CoA.

Reactions among these elements:
1. PA(20:4(5Z,8Z,11Z,14Z)/16:0) + Water => DG(20:4(5Z,8Z,11Z,14Z)/16:0/0:0) + Phosphate; enzyme: Phosphatidate phosphatase
2. DG(20:4(5Z,8Z,11Z,14Z)/16:0/0:0) + Docosadienoyl-CoA => TG(20:4(5Z,8Z,11Z,14Z)/16:0/22:2(13Z,16Z)) + Coenzyme A; enzyme: Diacylglycerol O-acyltransferase
3. Dihydroxyacetone phosphate + NADH => Glycerol 3-phosphate + NAD; enzyme: Glycerol-3-phosphate dehydrogenase [NAD(+)], cytoplasmic (GPD1)
4. Arachidonyl-CoA + Glycerol 3-phosphate => Coenzyme A + LysoPA(20:4(5Z,8Z,11Z,14Z)/0:0); enzyme: Glycerol-3-phosphate acyltransferase (GNPAT)

Proteins:
Glycerol-3-phosphate dehydrogenase [NAD(+)], cytoplasmic (GPD1, Q5EA88)

Metabolites:
Arachidonyl-CoA; Coenzyme A; DG(20:4(5Z,8Z,11Z,14Z)/16:0/0:0); Dihydroxyacetone phosphate; Docosadienoyl-CoA; Glycerol 3-phosphate; Hydrogen Ion; LysoPA(20:4(5Z,8Z,11Z,14Z)/0:0); NAD; NADH; PA(20:4(5Z,8Z,11Z,14Z)/16:0); Phosphate; TG(20:4(5Z,8Z,11Z,14Z)/16:0/22:2(13Z,16Z)); Water